A KEGG organism pathway
Organism: Dehalogenimonas lykanthroporepellens (Prokaryotes > Bacteria > Chloroflexota > Dehalogenimonas)
The steps and any description are KEGG's general ones. This genome's genes are matched to them by orthology.

## Reaction sequence 1
(1) IMP => Xanthosine 5'-phosphate. IMP + NAD+ + H2O <=> Xanthosine 5'-phosphate + NADH + H+ (R01130, EC 1.1.1.205). Catalysed by IMP dehydrogenase: Dehly_0137.
(2) Xanthosine 5'-phosphate => GMP. ATP + Xanthosine 5'-phosphate + Ammonia <=> AMP + Diphosphate + GMP (R01230, EC 6.3.5.2). Catalysed by GMP synthase (glutamine-hydrolysing): Dehly_0662. Alternatively: ATP + Xanthosine 5'-phosphate + L-Glutamine + H2O <=> AMP + Diphosphate + GMP + L-Glutamate (R01231, EC 6.3.5.2). Catalysed by GMP synthase (glutamine-hydrolysing): Dehly_0662.
(3) GMP <=> GDP. ATP + GMP <=> ADP + GDP (R00332, EC 2.7.4.8). Catalysed by guanylate kinase: Dehly_0085.
(4) GDP <=> GTP. ATP + GDP <=> ADP + GTP (R00330, EC 2.7.4.6). Catalysed by nucleoside-diphosphate kinase: Dehly_1125.

## Reaction sequence 2
(1) UMP <=> UDP. ATP + UMP <=> ADP + UDP (R00158, EC 2.7.4.22). Catalysed by uridylate kinase: Dehly_1018.
(2) UDP <=> UTP. ATP + UDP <=> ADP + UTP (R00156, EC 2.7.4.6). Catalysed by nucleoside-diphosphate kinase: Dehly_1125.
(3) UTP => CTP. ATP + UTP + Ammonia <=> ADP + Orthophosphate + CTP (R00571, EC 6.3.4.2). Catalysed by CTP synthase: Dehly_1436. Alternatively: ATP + UTP + L-Glutamine + H2O <=> ADP + Orthophosphate + CTP + L-Glutamate (R00573, EC 6.3.4.2). Catalysed by CTP synthase: Dehly_1436.
(4) CTP <=> CDP. ATP + CDP <=> ADP + CTP (R00570, EC 2.7.4.6). Catalysed by nucleoside-diphosphate kinase: Dehly_1125.

## Reaction sequence 3
(1) IMP => N6-(1,2-Dicarboxyethyl)-AMP. GTP + IMP + L-Aspartate <=> GDP + Orthophosphate + N6-(1,2-Dicarboxyethyl)-AMP (R01135, EC 6.3.4.4). Catalysed by adenylosuccinate synthase: Dehly_0529.
(2) N6-(1,2-Dicarboxyethyl)-AMP => AMP. N6-(1,2-Dicarboxyethyl)-AMP <=> Fumarate + AMP (R01083, EC 4.3.2.2). Catalysed by adenylosuccinate lyase: Dehly_0658.
(3) AMP <=> ADP. ATP + AMP <=> 2 ADP (R00127, EC 2.7.4.3). Catalysed by adenylate kinase: Dehly_0288, Dehly_1076.
(4) ADP <=> ATP. ATP + NDP <=> ADP + Nucleoside triphosphate (R00331, EC 2.7.4.6). Catalysed by nucleoside-diphosphate kinase: Dehly_1125.

## Reaction sequence 4
(1) ADP => dADP. dADP + Thioredoxin disulfide + H2O <=> Thioredoxin + ADP (R02017, EC 1.17.4.1). Catalysed by ribonucleoside-diphosphate reductase alpha chain: Dehly_0719, Dehly_1284.
(2) dADP <=> dATP. ATP + dADP <=> ADP + dATP (R01137, EC 2.7.4.6). Catalysed by nucleoside-diphosphate kinase: Dehly_1125.
(3) New starting compound: GDP => dGDP. dGDP + Thioredoxin disulfide + H2O <=> GDP + Thioredoxin (R02019, EC 1.17.4.1). Catalysed by ribonucleoside-diphosphate reductase alpha chain: Dehly_0719, Dehly_1284.
(4) dGDP <=> dGTP. ATP + dGDP <=> ADP + dGTP (R01857, EC 2.7.4.6). Catalysed by nucleoside-diphosphate kinase: Dehly_1125.
(5) New starting compound: CDP => dCDP. dCDP + Thioredoxin disulfide + H2O <=> Thioredoxin + CDP (R02024, EC 1.17.4.1). Catalysed by ribonucleoside-diphosphate reductase alpha chain: Dehly_0719, Dehly_1284.
(6) dCDP <=> dCTP. ATP + dCDP <=> ADP + dCTP (R02326, EC 2.7.4.6). Catalysed by nucleoside-diphosphate kinase: Dehly_1125.
(7) New starting compound: UDP <=> dUDP. dUDP + Thioredoxin disulfide + H2O <=> Thioredoxin + UDP (R02018, EC 1.17.4.1). Catalysed by ribonucleoside-diphosphate reductase alpha chain: Dehly_0719, Dehly_1284.
(8) dUDP <=> dUTP. ATP + dUDP <=> ADP + dUTP (R02331, EC 2.7.4.6). Catalysed by nucleoside-diphosphate kinase: Dehly_1125.

## Reaction sequence 5
(1) UDP <=> dUDP. Reaction R02018 (Dehly_0719, Dehly_1284), as in step 7 of reaction sequence 4.
(2) dUDP <=> dUTP. Reaction R02331 (Dehly_1125), as in step 8 of reaction sequence 4.
(3) dUTP => dUMP. dUTP + H2O <=> dUMP + Diphosphate (R02100, EC 3.6.1.23). Catalysed by dUTP diphosphatase: Dehly_1214.
(4) dUMP => dTMP. dUMP + 5,10-Methylenetetrahydrofolate <=> Dihydrofolate + dTMP (R02101, EC 2.1.1.45). Catalysed by thymidylate synthase: Dehly_0677. Alternatively: 5,10-Methylenetetrahydrofolate + dUMP + NADPH + H+ <=> Tetrahydrofolate + dTMP + NADP+ (R06613, EC 2.1.1.148). Catalysed by thymidylate synthase (FAD): Dehly_1032.
(5) dTMP => dTDP. ATP + dTMP <=> ADP + dTDP (R02094, EC 2.7.4.9). Catalysed by dTMP kinase: Dehly_0875.
(6) dTDP <=> dTTP. ATP + dTDP <=> ADP + dTTP (R02093, EC 2.7.4.6). Catalysed by nucleoside-diphosphate kinase: Dehly_1125.

## Further reactions
  IMP => Inosine. IMP + H2O <=> Inosine + Orthophosphate (R01126, EC 3.1.3.5). Catalysed by 5'/3'-nucleotidase: Dehly_0615.
  AMP => Adenosine. AMP + H2O <=> Adenosine + Orthophosphate (R00183, EC 3.1.3.5). Catalysed by 5'/3'-nucleotidase: Dehly_0615.
  GMP => Guanosine. GMP + H2O <=> Guanosine + Orthophosphate (R01227, EC 3.1.3.5). Catalysed by 5'/3'-nucleotidase: Dehly_0615.
  Adenine => Hypoxanthine. Adenine + H2O <=> Hypoxanthine + Ammonia (R01244, EC 3.5.4.2). Catalysed by adenine deaminase: Dehly_0776.
  Hypoxanthine => IMP. IMP + Diphosphate <=> Hypoxanthine + 5-Phospho-alpha-D-ribose 1-diphosphate (R01132, EC 2.4.2.8). Catalysed by hypoxanthine phosphoribosyltransferase: Dehly_0777.
  dGTP => Deoxyguanosine. dGTP + H2O <=> Deoxyguanosine + Triphosphate (R01856, EC 3.1.5.1). Catalysed by dGTPase: Dehly_0316, Dehly_0791.
  dGMP => Deoxyguanosine. dGMP + H2O <=> Deoxyguanosine + Orthophosphate (R01968, EC 3.1.3.5). Catalysed by 5'/3'-nucleotidase: Dehly_0615.
  Guanine => GMP. GMP + Diphosphate <=> Guanine + 5-Phospho-alpha-D-ribose 1-diphosphate (R01229, EC 2.4.2.8). Catalysed by hypoxanthine phosphoribosyltransferase: Dehly_0777.
  dGMP <=> dGDP. ATP + dGMP <=> ADP + dGDP (R02090, EC 2.7.4.8). Catalysed by guanylate kinase: Dehly_0085.
  Uracil => UMP. UMP + Diphosphate <=> Uracil + 5-Phospho-alpha-D-ribose 1-diphosphate (R00966, EC 2.4.2.9). Catalysed by pyrimidine operon attenuation protein / uracil phosphoribosyltransferase: Dehly_0911.
  UMP => Uridine. UMP + H2O <=> Uridine + Orthophosphate (R00963, EC 3.1.3.5). Catalysed by 5'/3'-nucleotidase: Dehly_0615.
  CMP => Cytidine. CMP + H2O <=> Cytidine + Orthophosphate (R00511, EC 3.1.3.5). Catalysed by 5'/3'-nucleotidase: Dehly_0615.
  dCMP => dUMP. dCMP + H2O <=> dUMP + Ammonia (R01663, EC 3.5.4.12). Catalysed by dCMP deaminase: Dehly_1230.
  dUMP => dUDP. ATP + dUMP <=> ADP + dUDP (R02098, EC 2.7.4.9). Catalysed by dTMP kinase: Dehly_0875.
  dUMP => Deoxyuridine. dUMP + H2O <=> Deoxyuridine + Orthophosphate (R02102, EC 3.1.3.5). Catalysed by 5'/3'-nucleotidase: Dehly_0615.
  dCMP => Deoxycytidine. dCMP + H2O <=> Deoxycytidine + Orthophosphate (R01664, EC 3.1.3.5). Catalysed by 5'/3'-nucleotidase: Dehly_0615.
  dTMP => Thymidine. dTMP + H2O <=> Thymidine + Orthophosphate (R01569, EC 3.1.3.5). Catalysed by 5'/3'-nucleotidase: Dehly_0615.
  dTTP => dTMP. dTTP + H2O <=> dTMP + Diphosphate (R11323, EC 3.6.1.9). Catalysed by nucleoside triphosphate diphosphatase: Dehly_0046.
  Xanthine => Xanthosine 5'-phosphate. Xanthosine 5'-phosphate + Diphosphate <=> Xanthine + 5-Phospho-alpha-D-ribose 1-diphosphate (R02142, EC 2.4.2.8). Catalysed by hypoxanthine phosphoribosyltransferase: Dehly_0777.
  Xanthosine 5'-phosphate => Xanthosine. Xanthosine 5'-phosphate + H2O <=> Xanthosine + Orthophosphate (R02719, EC 3.1.3.5). Catalysed by 5'/3'-nucleotidase: Dehly_0615.
  ATP => AMP. ATP + H2O <=> AMP + Diphosphate (R00087, EC 3.6.1.9). Catalysed by nucleoside triphosphate diphosphatase: Dehly_0046.
  GTP => GMP. GTP + H2O <=> GMP + Diphosphate (R00426, EC 3.6.1.9). Catalysed by nucleoside triphosphate diphosphatase: Dehly_0046.
  UTP => UMP. UTP + H2O <=> UMP + Diphosphate (R00662, EC 3.6.1.9). Catalysed by nucleoside triphosphate diphosphatase: Dehly_0046.
  CTP => CMP. CTP + H2O <=> CMP + Diphosphate (R00515, EC 3.6.1.9). Catalysed by nucleoside triphosphate diphosphatase: Dehly_0046.
  XTP => Xanthosine 5'-phosphate. XTP + H2O <=> Xanthosine 5'-phosphate + Diphosphate (R02720, EC 3.6.1.66). Catalysed by XTP/dITP diphosphohydrolase: Dehly_1004.
  dIDP <=> dITP. ATP + dIDP <=> ADP + dITP (R03530, EC 2.7.4.6). Catalysed by nucleoside-diphosphate kinase: Dehly_1125.
  dITP => 2'-Deoxyinosine 5'-phosphate. dITP + H2O <=> 2'-Deoxyinosine 5'-phosphate + Diphosphate (R03531, EC 3.6.1.66). Catalysed by XTP/dITP diphosphohydrolase: Dehly_1004.
  2'-Deoxyinosine 5'-phosphate => Deoxyinosine. 2'-Deoxyinosine 5'-phosphate + H2O <=> Deoxyinosine + Orthophosphate (R12958, EC 3.1.3.5). Catalysed by 5'/3'-nucleotidase: Dehly_0615.
  IDP <=> ITP. ATP + IDP <=> ADP + ITP (R00722, EC 2.7.4.6). Catalysed by nucleoside-diphosphate kinase: Dehly_1125.
  dAMP <=> dADP. ATP + dAMP <=> ADP + dADP (R01547, EC 2.7.4.3). Catalysed by adenylate kinase: Dehly_0288, Dehly_1076.
  dAMP => Deoxyadenosine. dAMP + H2O <=> Deoxyadenosine + Orthophosphate (R02088, EC 3.1.3.5). Catalysed by 5'/3'-nucleotidase: Dehly_0615.

The pathway described above: Nucleotide metabolism - Dehalogenimonas lykanthroporepellens
KEGG pathway dly01232
Class: Pathway map

## Modules complete in this genome
  Adenine ribonucleotide biosynthesis, IMP => ADP,ATP (M00049)
  Guanine ribonucleotide biosynthesis, IMP => GDP,GTP (M00050)
  Pyrimidine ribonucleotide biosynthesis, UMP => UDP/UTP,CDP/CTP (M00052)
